De Novo Triacylglycerol Biosynthesis TG(14:1(9Z)/18:3(6Z,9Z,12Z)/18:4(6Z,9Z,12Z,15Z)) (SMP0064535, PW065545)

Organism: Mus musculus
Category: Metabolic

Summary
A triglyceride (TG, triacylglycerol, TAG, or triacylglyceride) is an ester derived from glycerol and three fatty acids. Triglycerides are the main constituents of body fat in humans and other animals, as well as vegetable fat. They are also present in the blood to enable the bidirectional transference of adipose fat and blood glucose from the liver, and are a major component of human skin oils (Wikipedia). De novo biosynthesis of triglycerides is also known as the phosphatidic acid pathway, and it is mainly associated with the liver and adipose tissue. All membrane-localized enzymes are coloured dark green in the image. First, dihydroxyacetone phosphate (or glycerone phosphate) from glycolysis is used by the cytosolic enzyme glycerol-3-phosphate dehydrogenase [NAD(+)] to synthesize sn-glycerol 3-phosphate. Second, the mitochondrial outer membrane enzyme glycerol-3-phosphate acyltransferase esterifies an acyl-group to the sn-1 position of sn-glycerol 3-phosphate to form 1-acyl-sn-glycerol 3-phosphate (lysophosphatidic acid or LPA). The next three steps are localized to the endoplasmic reticulum membrane. The enzyme 1-acyl-sn-glycerol-3-phosphate acyltransferase converts LPA into phosphatidic acid (1,2-diacyl-sn-glycerol 3-phosphate) by esterifying an acyl-group to the sn-2 position of the glycerol backbone. Next, magnesium-dependent phosphatidate phosphatase catalyzes the conversion of phosphatidic acid into diacylglycerol. Last, the enzyme diacylglycerol O-acyltransferase synthesizes triacylglycerol from diacylglycerol and a fatty acyl-CoA.

Reactions and transport
1. NADH + Dihydroxyacetone phosphate + Hydrogen Ion => NAD + Glycerol 3-phosphate; enzyme: Glycerol-3-phosphate dehydrogenase [NAD(+)], cytoplasmic (Gpd1)
2. Myristoleoyl-CoA + Glycerol 3-phosphate => Coenzyme A + LPA(14:1(9Z)/0:0); enzyme: Glycerol-3-phosphate acyltransferase 1, mitochondrial (Gpam)
3. Transport: LPA(14:1(9Z)/0:0) [Mitochondrial Outer Membrane] => LPA(14:1(9Z)/0:0) [Endoplasmic Reticulum Membrane]
4. gamma-Linolenoyl-CoA + LPA(14:1(9Z)/0:0) => Coenzyme A + PA(14:1(9Z)/18:3(6Z,9Z,12Z)); enzyme: 1-acyl-sn-glycerol-3-phosphate acyltransferase beta (Agpat2)
5. Water + PA(14:1(9Z)/18:3(6Z,9Z,12Z)) => DG(14:1(9Z)/18:3(6Z,9Z,12Z)/0:0) + Phosphate; enzyme: Phosphatidate phosphatase LPIN1 (Lpin1)
6. DG(14:1(9Z)/18:3(6Z,9Z,12Z)/0:0) + Stearidonoyl-CoA => Coenzyme A + TG(14:1(9Z)/18:3(6Z,9Z,12Z)/18:4(6Z,9Z,12Z,15Z)); enzyme: Diacylglycerol O-acyltransferase 1 (Dgat1)

Linked pathways
Glycolysis via Dihydroxyacetone phosphate

Proteins
Diacylglycerol O-acyltransferase 1 (Dgat1, Q9Z2A7); Glycerol-3-phosphate acyltransferase 1, mitochondrial (Gpam, Q61586); Phosphatidate phosphatase LPIN1 (Lpin1, Q91ZP3); 1-acyl-sn-glycerol-3-phosphate acyltransferase beta (Agpat2, Q8K3K7); Glycerol-3-phosphate dehydrogenase [NAD(+)], cytoplasmic (Gpd1, P13707)

Metabolites
Coenzyme A; DG(14:1(9Z)/18:3(6Z,9Z,12Z)/0:0); Dihydroxyacetone phosphate; Glycerol 3-phosphate; Hydrogen Ion; LPA(14:1(9Z)/0:0); Myristoleoyl-CoA; NAD; NADH; PA(14:1(9Z)/18:3(6Z,9Z,12Z)); Phosphate; Stearidonoyl-CoA; TG(14:1(9Z)/18:3(6Z,9Z,12Z)/18:4(6Z,9Z,12Z,15Z)); Water; gamma-Linolenoyl-CoA